Bacillota (hariszaf/metabolic_toy_model): Fatty Acid Degradation
Organism: an organism or community that the file does not name
11 reactions and 26 genes.
The model file names no subsystems; reactions are grouped by the subsystem or pathway that their identifiers have in BiGG, VMH, KEGG or MetaCyc, so a group may be only a fragment of its pathway.

1. Octanoyl-CoA:oxygen 2-oxidoreductase, EC 1.3.3.6, 1.3.99.-, 1.3.99.13
   FAD + H+ + Octanoyl-CoA ⇌ FADH2 + (2E)-Octenoyl-CoA  (cytosol)
   Genes: ENSB:5AtjQ3epNs5yIBS or ENSB:Ifb-eu-rjvFpvA1 or ENSB:xXRw2JX-eZggQ6Y or ENSB:RvrFezp-9OS1kPL or ENSB:nhhTtTG9BiRm9Iq or ENSB:IgXeUhalyg5bf1a or ENSB:QMLUmv6o8OvmykI or ENSB:k2Qo_eZhW54Fa1L or ENSB:3cjJ1ulg5OJ9cns or ENSB:tGWhWbeeKLsgCD_ or ENSB:l6Mo6bJrQVUi-a_

2. (S)-3-Hydroxybutanoyl-CoA:NAD+ oxidoreductase, EC 1.1.1.211, 1.1.1.35
   NAD + (S)-3-Hydroxybutyryl-CoA ⇌ NADH + H+ + Acetoacetyl-CoA  (cytosol)
   Genes: ENSB:2pfap4br3nMYuPp or ENSB:ngvMWSN6-zF6lGm or ENSB:Lvvb2aNaVChHhJa or ENSB:xmCjyv419WTlRNT or ENSB:dpIS5G8H9Ac2qq7 or ENSB:3IW_yMvcRb5aZtN or ENSB:uFLOqfX4HvhcISV or ENSB:WpEpfGBq8MA0h-F or ENSB:01hEWRyixFzYpbM or ENSB:V2DOLCFHPjKAc_S

3. Acetyl-CoA:acetyl-CoA C-acetyltransferase, EC 2.3.1.9
   2 Acetyl-CoA ⇌ CoA + Acetoacetyl-CoA  (cytosol)
   Genes: ENSB:D5KHJUjvKD1MeAL or ENSB:tPAeGHzaZJzpLmF or ENSB:qNst-gLCYJ_FCzq or ENSB:uzgdah18AVuC1ge or ENSB:D5KHJUjvKD1MeAL or ENSB:tPAeGHzaZJzpLmF or ENSB:9_KfvtnXdjn64zX or ENSB:qNst-gLCYJ_FCzq or ENSB:uzgdah18AVuC1ge

4. Lauroyl-CoA:(acceptor) 2,3-oxidoreductase, EC 1.3.3.6, 1.3.99.-, 1.3.99.13
   FAD + H+ + Lauroyl-CoA ⇌ FADH2 + (2E)-Dodecenoyl-CoA  (cytosol)
   Genes: ENSB:5AtjQ3epNs5yIBS or ENSB:Ifb-eu-rjvFpvA1 or ENSB:xXRw2JX-eZggQ6Y or ENSB:RvrFezp-9OS1kPL or ENSB:nhhTtTG9BiRm9Iq or ENSB:IgXeUhalyg5bf1a or ENSB:QMLUmv6o8OvmykI or ENSB:k2Qo_eZhW54Fa1L or ENSB:3cjJ1ulg5OJ9cns or ENSB:tGWhWbeeKLsgCD_ or ENSB:l6Mo6bJrQVUi-a_

5. Decanoyl-CoA:(acceptor) 2,3-oxidoreductase, EC 1.3.3.6, 1.3.99.-, 1.3.99.13
   FAD + H+ + Decanoyl-CoA ⇌ FADH2 + (2E)-Decenoyl-CoA  (cytosol)
   Genes: ENSB:5AtjQ3epNs5yIBS or ENSB:Ifb-eu-rjvFpvA1 or ENSB:xXRw2JX-eZggQ6Y or ENSB:RvrFezp-9OS1kPL or ENSB:nhhTtTG9BiRm9Iq or ENSB:IgXeUhalyg5bf1a or ENSB:QMLUmv6o8OvmykI or ENSB:k2Qo_eZhW54Fa1L or ENSB:3cjJ1ulg5OJ9cns or ENSB:tGWhWbeeKLsgCD_ or ENSB:l6Mo6bJrQVUi-a_

6. Glutaryl-CoA:(acceptor) 2,3-oxidoreductase (decarboxylating), EC 1.3.99.7
   FAD + H+ + Glutaryl-CoA → CO2 + Crotonyl-CoA + FADH2  (cytosol)
   Genes: ENSB:5AtjQ3epNs5yIBS or ENSB:Ifb-eu-rjvFpvA1 or ENSB:xXRw2JX-eZggQ6Y or ENSB:RvrFezp-9OS1kPL or ENSB:nhhTtTG9BiRm9Iq or ENSB:IgXeUhalyg5bf1a or ENSB:QMLUmv6o8OvmykI or ENSB:k2Qo_eZhW54Fa1L

7. Butanoyl-CoA:oxygen 2-oxidoreductase, EC 1.3.3.6, 1.3.8.1, 1.3.99.-
   Crotonyl-CoA + FADH2 → FAD + H+ + Butyryl-CoA  (cytosol)
   Genes: ENSB:5AtjQ3epNs5yIBS or ENSB:Ifb-eu-rjvFpvA1 or ENSB:xXRw2JX-eZggQ6Y or ENSB:RvrFezp-9OS1kPL or ENSB:nhhTtTG9BiRm9Iq or ENSB:IgXeUhalyg5bf1a or ENSB:QMLUmv6o8OvmykI or ENSB:k2Qo_eZhW54Fa1L or ENSB:3cjJ1ulg5OJ9cns or ENSB:tGWhWbeeKLsgCD_ or ENSB:l6Mo6bJrQVUi-a_

8. (S)-3-Hydroxybutanoyl-CoA hydro-lyase, EC 4.2.1.-, 4.2.1.17, 4.2.1.55
   (S)-3-Hydroxybutyryl-CoA ⇌ H2O + Crotonyl-CoA  (cytosol)
   Genes: ENSB:ngvMWSN6-zF6lGm or ENSB:Lvvb2aNaVChHhJa or ENSB:xmCjyv419WTlRNT or ENSB:dpIS5G8H9Ac2qq7 or ENSB:3IW_yMvcRb5aZtN or ENSB:uFLOqfX4HvhcISV or ENSB:WpEpfGBq8MA0h-F

9. Tetradecanoyl-CoA:(acceptor) 2,3-oxidoreductase, EC 1.3.3.6, 1.3.99.-, 1.3.99.13
   FAD + H+ + Myristoyl-CoA ⇌ FADH2 + (2E)-Tetradecenoyl-CoA  (cytosol)
   Genes: ENSB:5AtjQ3epNs5yIBS or ENSB:Ifb-eu-rjvFpvA1 or ENSB:xXRw2JX-eZggQ6Y or ENSB:RvrFezp-9OS1kPL or ENSB:nhhTtTG9BiRm9Iq or ENSB:IgXeUhalyg5bf1a or ENSB:QMLUmv6o8OvmykI or ENSB:k2Qo_eZhW54Fa1L

10. Palmitoyl-CoA:oxygen 2-oxidoreductase, EC 1.3.3.6, 1.3.8.9, 1.3.99.-
   FAD + H+ + Palmitoyl-CoA ⇌ FADH2 + (2E)-Hexadecenoyl-CoA  (cytosol)
   Genes: ENSB:5AtjQ3epNs5yIBS or ENSB:Ifb-eu-rjvFpvA1 or ENSB:xXRw2JX-eZggQ6Y or ENSB:RvrFezp-9OS1kPL or ENSB:nhhTtTG9BiRm9Iq or ENSB:IgXeUhalyg5bf1a or ENSB:QMLUmv6o8OvmykI or ENSB:k2Qo_eZhW54Fa1L or ENSB:3cjJ1ulg5OJ9cns or ENSB:tGWhWbeeKLsgCD_ or ENSB:l6Mo6bJrQVUi-a_

11. Hexanoyl-CoA:(acceptor) 2,3-oxidoreductase, EC 1.3.3.6, 1.3.8.1, 1.3.99.-
   FAD + H+ + Hexanoyl-CoA ⇌ FADH2 + (2E)-Hexenoyl-CoA  (cytosol)
   Genes: ENSB:5AtjQ3epNs5yIBS or ENSB:Ifb-eu-rjvFpvA1 or ENSB:xXRw2JX-eZggQ6Y or ENSB:RvrFezp-9OS1kPL or ENSB:nhhTtTG9BiRm9Iq or ENSB:IgXeUhalyg5bf1a or ENSB:QMLUmv6o8OvmykI or ENSB:k2Qo_eZhW54Fa1L or ENSB:3cjJ1ulg5OJ9cns or ENSB:tGWhWbeeKLsgCD_ or ENSB:l6Mo6bJrQVUi-a_

Genes: ENSB:5AtjQ3epNs5yIBS, ENSB:Ifb-eu-rjvFpvA1, ENSB:xXRw2JX-eZggQ6Y, ENSB:RvrFezp-9OS1kPL, ENSB:nhhTtTG9BiRm9Iq, ENSB:IgXeUhalyg5bf1a, ENSB:QMLUmv6o8OvmykI, ENSB:k2Qo_eZhW54Fa1L, ENSB:3cjJ1ulg5OJ9cns, ENSB:tGWhWbeeKLsgCD_, ENSB:l6Mo6bJrQVUi-a_, ENSB:2pfap4br3nMYuPp, ENSB:ngvMWSN6-zF6lGm, ENSB:Lvvb2aNaVChHhJa, ENSB:xmCjyv419WTlRNT, ENSB:dpIS5G8H9Ac2qq7, ENSB:3IW_yMvcRb5aZtN, ENSB:uFLOqfX4HvhcISV, ENSB:WpEpfGBq8MA0h-F, ENSB:01hEWRyixFzYpbM, ENSB:V2DOLCFHPjKAc_S, ENSB:D5KHJUjvKD1MeAL, ENSB:tPAeGHzaZJzpLmF, ENSB:qNst-gLCYJ_FCzq, ENSB:uzgdah18AVuC1ge, ENSB:9_KfvtnXdjn64zX